A KEGG organism pathway
Organism: Xenorhabdus griffiniae (Prokaryotes > Bacteria > Enterobacteria > Xenorhabdus)
The steps and any description are KEGG's general ones. This genome's genes are matched to them by orthology.
Only part of this genome's gene assignments is listed here. (part 1 of 3)

## Reaction sequence 1
1. L-Glutamate <=> L-Glutamyl-tRNA(Glu). tRNA(Glu) + L-Glutamate + ATP <=> L-Glutamyl-tRNA(Glu) + Diphosphate + AMP (R05578, EC 6.1.1.17). Catalysed by glutamyl-tRNA synthetase: gltX (QL128_06675).
2. L-Glutamyl-tRNA(Glu) <=> (S)-4-Amino-5-oxopentanoate. L-Glutamyl-tRNA(Glu) + NADPH + H+ <=> (S)-4-Amino-5-oxopentanoate + tRNA(Glu) + NADP+ (R04109, EC 1.2.1.70). Catalysed by glutamyl-tRNA reductase: hemA (QL128_11145).
3. (S)-4-Amino-5-oxopentanoate <=> 5-Aminolevulinate. 5-Aminolevulinate <=> (S)-4-Amino-5-oxopentanoate (R02272, EC 5.4.3.8). Catalysed by glutamate-1-semialdehyde 2,1-aminomutase: QL128_02800, hemL (QL128_04315).
4. 5-Aminolevulinate <=> Porphobilinogen. 2 5-Aminolevulinate <=> Porphobilinogen + 2 H2O (R00036, EC 4.2.1.24). Catalysed by porphobilinogen synthase: hemB (QL128_03585).
5. Porphobilinogen <=> Hydroxymethylbilane. 4 Porphobilinogen + H2O <=> Hydroxymethylbilane + 4 Ammonia (R00084, EC 2.5.1.61). Catalysed by hydroxymethylbilane synthase: hemC (QL128_19610).
6. Hydroxymethylbilane <=> Uroporphyrinogen III. Hydroxymethylbilane <=> Uroporphyrinogen III + H2O (R03165, EC 4.2.1.75). Catalysed by uroporphyrinogen-III synthase: hemD (QL128_19615).
7. Uroporphyrinogen III <=> Coproporphyrinogen III. Uroporphyrinogen III <=> Coproporphyrinogen III + 4 CO2 (R03197, EC 4.1.1.37). Catalysed by uroporphyrinogen decarboxylase: hemE (QL128_01820).
8. Coproporphyrinogen III <=> Protoporphyrinogen IX. Coproporphyrinogen III + Oxygen <=> Protoporphyrinogen IX + 2 CO2 + 2 H2O (R03220, EC 1.3.3.3). Catalysed by coproporphyrinogen III oxidase: hemF (QL128_06545). Alternatively: Coproporphyrinogen III + 2 S-Adenosyl-L-methionine <=> Protoporphyrinogen IX + 2 CO2 + 2 L-Methionine + 2 5'-Deoxyadenosine (R06895, EC 1.3.98.3). Catalysed by oxygen-independent coproporphyrinogen III oxidase: hemN (QL128_00870).
9. Protoporphyrinogen IX <=> Protoporphyrin. Protoporphyrinogen IX + 3 Quinone <=> Protoporphyrin + 3 Hydroquinone (R09489, EC 1.3.5.3). Catalysed by menaquinone-dependent protoporphyrinogen oxidase: hemG (QL128_03630).
10. Protoporphyrin <=> Heme. Protoporphyrin + Fe2+ <=> Heme + 2 H+ (R00310, EC 4.98.1.1). Catalysed by protoporphyrin/coproporphyrin ferrochelatase: hemH (QL128_16555).

## Reaction sequence 2
1. Pyruvate <=> (S)-2-Acetolactate. (S)-2-Acetolactate + CO2 <=> 2 Pyruvate (R00226, EC 2.2.1.6). Catalysed by acetolactate synthase I/II/III large subunit: ilvI (QL128_04090), ilvG (QL128_19780); acetolactate synthase I/III small subunit: ilvN (QL128_04085); acetolactate synthase II small subunit: ilvM (QL128_19775).
2. (S)-2-Acetolactate <=> 3-Hydroxy-3-methyl-2-oxobutanoic acid (R05071, EC 1.1.1.86). Catalysed by ketol-acid reductoisomerase: ilvC (QL128_19750).
3. 3-Hydroxy-3-methyl-2-oxobutanoic acid <=> (R)-2,3-Dihydroxy-3-methylbutanoate. (R)-2,3-Dihydroxy-3-methylbutanoate + NADP+ <=> 3-Hydroxy-3-methyl-2-oxobutanoic acid + NADPH + H+ (R04440, EC 1.1.1.86). Catalysed by ketol-acid reductoisomerase: ilvC.
  Alternative to steps 2-3: (S)-2-Acetolactate => (R)-2,3-Dihydroxy-3-methylbutanoate. (R)-2,3-Dihydroxy-3-methylbutanoate + NADP+ <=> (S)-2-Acetolactate + NADPH + H+ (R04439, EC 1.1.1.86). Catalysed by ketol-acid reductoisomerase: ilvC.
4. (R)-2,3-Dihydroxy-3-methylbutanoate <=> 3-Methyl-2-oxobutanoic acid. (R)-2,3-Dihydroxy-3-methylbutanoate <=> 3-Methyl-2-oxobutanoic acid + H2O (R04441, EC 4.2.1.9). Catalysed by dihydroxy-acid dehydratase: ilvD (QL128_19765).
5. 3-Methyl-2-oxobutanoic acid <=> L-Valine. L-Valine + 2-Oxoglutarate <=> 3-Methyl-2-oxobutanoic acid + L-Glutamate (R01214, EC 2.6.1.42). Catalysed by branched-chain amino acid aminotransferase: QL128_19770.
6. New starting compound: 2-Oxobutanoate <=> (S)-2-Aceto-2-hydroxybutanoate. Pyruvate + 2-Oxobutanoate <=> (S)-2-Aceto-2-hydroxybutanoate + CO2 (R08648, EC 2.2.1.6). Catalysed by acetolactate synthase I/II/III large subunit: ilvI, ilvG; acetolactate synthase I/III small subunit: ilvN; acetolactate synthase II small subunit: ilvM.
7. (S)-2-Aceto-2-hydroxybutanoate <=> (R)-3-Hydroxy-3-methyl-2-oxopentanoate (R05069, EC 1.1.1.86). Catalysed by ketol-acid reductoisomerase: ilvC.
8. (R)-3-Hydroxy-3-methyl-2-oxopentanoate <=> (R)-2,3-Dihydroxy-3-methylpentanoate. (R)-2,3-Dihydroxy-3-methylpentanoate + NADP+ <=> (R)-3-Hydroxy-3-methyl-2-oxopentanoate + NADPH + H+ (R05068, EC 1.1.1.86). Catalysed by ketol-acid reductoisomerase: ilvC.
9. (R)-2,3-Dihydroxy-3-methylpentanoate <=> (S)-3-Methyl-2-oxopentanoic acid. (R)-2,3-Dihydroxy-3-methylpentanoate <=> (S)-3-Methyl-2-oxopentanoic acid + H2O (R05070, EC 4.2.1.9). Catalysed by dihydroxy-acid dehydratase: ilvD.
10. (S)-3-Methyl-2-oxopentanoic acid <=> L-Isoleucine. L-Isoleucine + 2-Oxoglutarate <=> (S)-3-Methyl-2-oxopentanoic acid + L-Glutamate (R02199, EC 2.6.1.42). Catalysed by branched-chain amino acid aminotransferase: QL128_19770.

## Reaction sequence 3
1. 5-Phospho-alpha-D-ribose 1-diphosphate <=> 1-(5-Phospho-D-ribosyl)-ATP. 1-(5-Phospho-D-ribosyl)-ATP + Diphosphate <=> ATP + 5-Phospho-alpha-D-ribose 1-diphosphate (R01071, EC 2.4.2.17). Catalysed by ATP phosphoribosyltransferase: hisG (QL128_12855).
2. 1-(5-Phospho-D-ribosyl)-ATP <=> Phosphoribosyl-AMP. 1-(5-Phospho-D-ribosyl)-ATP + H2O <=> Phosphoribosyl-AMP + Diphosphate (R04035, EC 3.6.1.31). Catalysed by phosphoribosyl-AMP cyclohydrolase / phosphoribosyl-ATP pyrophosphohydrolase: hisIE (QL128_12890).
3. Phosphoribosyl-AMP <=> 5-(5-Phospho-D-ribosylaminoformimino)-1-(5-phosphoribosyl)-imidazole-4-carboxamide. Phosphoribosyl-AMP + H2O <=> 5-(5-Phospho-D-ribosylaminoformimino)-1-(5-phosphoribosyl)-imidazole-4-carboxamide (R04037, EC 3.5.4.19). Catalysed by phosphoribosyl-AMP cyclohydrolase / phosphoribosyl-ATP pyrophosphohydrolase: hisIE.
4. 5-(5-Phospho-D-ribosylaminoformimino)-1-(5-phosphoribosyl)-imidazole-4-carboxamide <=> N-(5'-Phospho-D-1'-ribulosylformimino)-5-amino-1-(5''-phospho-D-ribosyl)-4-imidazolecarboxamide (R04640, EC 5.3.1.16). Catalysed by phosphoribosylformimino-5-aminoimidazole carboxamide ribotide isomerase: hisA (QL128_12880).
5. N-(5'-Phospho-D-1'-ribulosylformimino)-5-amino-1-(5''-phospho-D-ribosyl)-4-imidazolecarboxamide <=> D-erythro-1-(Imidazol-4-yl)glycerol 3-phosphate. N-(5'-Phospho-D-1'-ribulosylformimino)-5-amino-1-(5''-phospho-D-ribosyl)-4-imidazolecarboxamide + L-Glutamine <=> D-erythro-1-(Imidazol-4-yl)glycerol 3-phosphate + 1-(5'-Phosphoribosyl)-5-amino-4-imidazolecarboxamide + L-Glutamate (R04558, EC 4.3.2.10). Catalysed by imidazole glycerol-phosphate synthase subunit HisF: hisF (QL128_12885); imidazole glycerol-phosphate synthase subunit HisH: hisH (QL128_12875).
6. D-erythro-1-(Imidazol-4-yl)glycerol 3-phosphate <=> 3-(Imidazol-4-yl)-2-oxopropyl phosphate. D-erythro-1-(Imidazol-4-yl)glycerol 3-phosphate <=> 3-(Imidazol-4-yl)-2-oxopropyl phosphate + H2O (R03457, EC 4.2.1.19). Catalysed by imidazoleglycerol-phosphate dehydratase / histidinol-phosphatase: hisB (QL128_12870).
7. 3-(Imidazol-4-yl)-2-oxopropyl phosphate <=> L-Histidinol phosphate. L-Histidinol phosphate + 2-Oxoglutarate <=> 3-(Imidazol-4-yl)-2-oxopropyl phosphate + L-Glutamate (R03243, EC 2.6.1.9). Catalysed by histidinol-phosphate aminotransferase: hisC (QL128_12865), QL128_18210.
8. L-Histidinol phosphate <=> L-Histidinol. L-Histidinol phosphate + H2O <=> L-Histidinol + Orthophosphate (R03013, EC 3.1.3.15). Catalysed by imidazoleglycerol-phosphate dehydratase / histidinol-phosphatase: hisB; histidinol-phosphatase: QL128_13485.
9. L-Histidinol <=> L-Histidinal. L-Histidinol + NAD+ <=> L-Histidinal + NADH + H+ (R03012, EC 1.1.1.23). Catalysed by histidinol dehydrogenase: hisD (QL128_12860).
10. L-Histidinal <=> L-Histidine. L-Histidinal + H2O + NAD+ <=> L-Histidine + NADH + H+ (R01163, EC 1.1.1.23). Catalysed by histidinol dehydrogenase: hisD.

## Reaction sequence 4
1. GTP <=> 2,5-Diamino-6-(5-phospho-D-ribosylamino)pyrimidin-4(3H)-one. GTP + 4 H2O <=> Formate + 2,5-Diamino-6-(5-phospho-D-ribosylamino)pyrimidin-4(3H)-one + 2 Orthophosphate (R00425, EC 3.5.4.25). Catalysed by GTP cyclohydrolase II: ribA (QL128_09995).
2. 2,5-Diamino-6-(5-phospho-D-ribosylamino)pyrimidin-4(3H)-one <=> 5-Amino-6-(5'-phosphoribosylamino)uracil. 2,5-Diamino-6-(5-phospho-D-ribosylamino)pyrimidin-4(3H)-one + H2O <=> 5-Amino-6-(5'-phosphoribosylamino)uracil + Ammonia (R03459, EC 3.5.4.26). Catalysed by diaminohydroxyphosphoribosylaminopyrimidine deaminase / 5-amino-6-(5-phosphoribosylamino)uracil reductase: ribD (QL128_17035).
3. 5-Amino-6-(5'-phosphoribosylamino)uracil <=> 5-Amino-6-(5'-phospho-D-ribitylamino)uracil. 5-Amino-6-(5'-phospho-D-ribitylamino)uracil + NADP+ <=> 5-Amino-6-(5'-phosphoribosylamino)uracil + NADPH + H+ (R03458, EC 1.1.1.193). Catalysed by diaminohydroxyphosphoribosylaminopyrimidine deaminase / 5-amino-6-(5-phosphoribosylamino)uracil reductase: ribD.
4. 5-Amino-6-(5'-phospho-D-ribitylamino)uracil <=> 5-Amino-6-(1-D-ribitylamino)uracil. 5-Amino-6-(5'-phospho-D-ribitylamino)uracil + H2O <=> 5-Amino-6-(1-D-ribitylamino)uracil + Orthophosphate (R07280, EC 3.1.3.104). Catalysed by FMN hydrolase / 5-amino-6-(5-phospho-D-ribitylamino)uracil phosphatase: yigB (QL128_19575).
5. New starting compound: D-Ribulose 5-phosphate <=> L-3,4-Dihydroxybutan-2-one 4-phosphate. D-Ribulose 5-phosphate <=> L-3,4-Dihydroxybutan-2-one 4-phosphate + Formate (R07281, EC 4.1.99.12). Catalysed by 3,4-dihydroxy 2-butanone 4-phosphate synthase: ribB (QL128_18540).
6. 5-Amino-6-(1-D-ribitylamino)uracil + L-3,4-Dihydroxybutan-2-one 4-phosphate <=> 6,7-Dimethyl-8-(D-ribityl)lumazine. 5-Amino-6-(1-D-ribitylamino)uracil + L-3,4-Dihydroxybutan-2-one 4-phosphate <=> 6,7-Dimethyl-8-(D-ribityl)lumazine + 2 H2O + Orthophosphate (R04457, EC 2.5.1.78). Catalysed by 6,7-dimethyl-8-ribityllumazine synthase: ribE (QL128_17030).
7. 6,7-Dimethyl-8-(D-ribityl)lumazine <=> Riboflavin. 2 6,7-Dimethyl-8-(D-ribityl)lumazine <=> Riboflavin + 5-Amino-6-(1-D-ribitylamino)uracil (R00066, EC 2.5.1.9). Catalysed by riboflavin synthase: QL128_09390.
8. Riboflavin <=> FMN. ATP + Riboflavin <=> ADP + FMN (R00549, EC 2.7.1.26). Catalysed by riboflavin kinase / FMN adenylyltransferase: ribF (QL128_17505).
9. FMN <=> FAD. ATP + FMN <=> Diphosphate + FAD (R00161, EC 2.7.7.2). Catalysed by riboflavin kinase / FMN adenylyltransferase: ribF.

## Reaction sequence 5
1. Chorismate <=> 4-Hydroxybenzoate. 4-Hydroxybenzoate + Pyruvate <=> Chorismate (R01302, EC 4.1.3.40). Catalysed by chorismate lyase: ubiC (QL128_03390).
2. 4-Hydroxybenzoate + all-trans-Polyprenyl diphosphate <=> 4-Hydroxy-3-polyprenylbenzoate. all-trans-Polyprenyl diphosphate + 4-Hydroxybenzoate <=> 4-Hydroxy-3-polyprenylbenzoate + Diphosphate (R05000, EC 2.5.1.39). Catalysed by 4-hydroxybenzoate polyprenyltransferase: ubiA (QL128_03395).
3. 4-Hydroxy-3-polyprenylbenzoate <=> 2-Polyprenylphenol. 2-Polyprenylphenol + CO2 <=> 4-Hydroxy-3-polyprenylbenzoate (R04985, EC 4.1.1.98). Catalysed by 4-hydroxy-3-polyprenylbenzoate decarboxylase: ubiD (QL128_03595); flavin prenyltransferase: QL128_06970.
4. 2-Polyprenylphenol <=> 2-Polyprenyl-6-hydroxyphenol. 2-Polyprenylphenol + NADPH + H+ + Oxygen <=> 2-Polyprenyl-6-hydroxyphenol + NADP+ + H2O (R08768, EC 1.14.13.240). Catalysed by 2-polyprenylphenol 6-hydroxylase: ubiI (QL128_04655).
5. 2-Polyprenyl-6-hydroxyphenol <=> 2-Polyprenyl-6-methoxyphenol. 2-Polyprenyl-6-hydroxyphenol + S-Adenosyl-L-methionine <=> 2-Polyprenyl-6-methoxyphenol + S-Adenosyl-L-homocysteine (R08769, EC 2.1.1.222). Catalysed by 2-polyprenyl-6-hydroxyphenyl methylase / 3-demethylubiquinone-9 3-methyltransferase: ubiG (QL128_07400).
6. 2-Polyprenyl-6-methoxyphenol <=> 2-Methoxy-6-all-trans-polyprenyl-1,4-benzoquinol. 2-Polyprenyl-6-methoxyphenol + Oxygen <=> 2-Methoxy-6-all-trans-polyprenyl-1,4-benzoquinol + H2O (R12658, EC 1.14.13.-). Catalysed by 2-octaprenyl-6-methoxyphenol hydroxylase: ubiH (QL128_04650).
7. 2-Methoxy-6-all-trans-polyprenyl-1,4-benzoquinol <=> 5-Methoxy-2-methyl-3-(all-trans-polyprenyl)benzene-1,4-diol. S-Adenosyl-L-methionine + 2-Methoxy-6-all-trans-polyprenyl-1,4-benzoquinol <=> S-Adenosyl-L-homocysteine + 5-Methoxy-2-methyl-3-(all-trans-polyprenyl)benzene-1,4-diol (R09737, EC 2.1.1.201). Catalysed by demethylmenaquinone methyltransferase / 2-methoxy-6-polyprenyl-1,4-benzoquinol methylase: ubiE (QL128_03555).
8. 5-Methoxy-2-methyl-3-(all-trans-polyprenyl)benzene-1,4-diol <=> 3-Demethylubiquinol. 5-Methoxy-2-methyl-3-(all-trans-polyprenyl)benzene-1,4-diol + Reduced acceptor + Oxygen <=> 3-Demethylubiquinol + Acceptor + H2O (R12067, EC 1.14.99.60). Catalysed by 3-demethoxyubiquinol 3-hydroxylase: ubiF (QL128_13960).
9. 3-Demethylubiquinol <=> Ubiquinol. S-Adenosyl-L-methionine + 3-Demethylubiquinol <=> S-Adenosyl-L-homocysteine + Ubiquinol (R12657, EC 2.1.1.64). Catalysed by 2-polyprenyl-6-hydroxyphenyl methylase / 3-demethylubiquinone-9 3-methyltransferase: ubiG.

## Reaction sequence 6
1. L-Glutamyl-tRNA(Glu) <=> (S)-4-Amino-5-oxopentanoate. Reaction R04109 (hemA), as in step 2 of reaction sequence 1.
2. (S)-4-Amino-5-oxopentanoate <=> 5-Aminolevulinate. Reaction R02272 (QL128_02800, hemL), as in step 3 of reaction sequence 1.
3. 5-Aminolevulinate <=> Porphobilinogen. Reaction R00036 (hemB), as in step 4 of reaction sequence 1.
4. Porphobilinogen <=> Hydroxymethylbilane. Reaction R00084 (hemC), as in step 5 of reaction sequence 1.
5. Hydroxymethylbilane <=> Uroporphyrinogen III. Reaction R03165 (hemD), as in step 6 of reaction sequence 1.
6. Uroporphyrinogen III <=> Precorrin 2. 2 S-Adenosyl-L-methionine + Uroporphyrinogen III <=> 2 S-Adenosyl-L-homocysteine + Precorrin 2 (R03194, EC 2.1.1.107). Catalysed by uroporphyrin-III C-methyltransferase / precorrin-2 dehydrogenase / sirohydrochlorin ferrochelatase: cysG (QL128_03730); uroporphyrin-III C-methyltransferase: cobA (QL128_04825); uroporphyrin-III C-methyltransferase: hemX (QL128_19620).
7. Precorrin 2 <=> Sirohydrochlorin. Precorrin 2 + NAD+ <=> Sirohydrochlorin + NADH + H+ (R03947, EC 1.3.1.76). Catalysed by uroporphyrin-III C-methyltransferase / precorrin-2 dehydrogenase / sirohydrochlorin ferrochelatase: cysG.
8. Sirohydrochlorin <=> Siroheme. Siroheme + 2 H+ <=> Fe2+ + Sirohydrochlorin (R02864, EC 4.99.1.4). Catalysed by uroporphyrin-III C-methyltransferase / precorrin-2 dehydrogenase / sirohydrochlorin ferrochelatase: cysG.

## Reaction sequence 7
1. Phosphoenolpyruvate + D-Erythrose 4-phosphate <=> 2-Dehydro-3-deoxy-D-arabino-heptonate 7-phosphate. Phosphoenolpyruvate + D-Erythrose 4-phosphate + H2O <=> 2-Dehydro-3-deoxy-D-arabino-heptonate 7-phosphate + Orthophosphate (R01826, EC 2.5.1.54). Catalysed by 3-deoxy-7-phosphoheptulonate synthase: QL128_09330, aroG (QL128_13280), QL128_14230.
2. 2-Dehydro-3-deoxy-D-arabino-heptonate 7-phosphate <=> 3-Dehydroquinate. 2-Dehydro-3-deoxy-D-arabino-heptonate 7-phosphate <=> 3-Dehydroquinate + Orthophosphate (R03083, EC 4.2.3.4). Catalysed by 3-dehydroquinate synthase: aroB (QL128_00265).
3. 3-Dehydroquinate <=> 3-Dehydroshikimate. 3-Dehydroquinate <=> 3-Dehydroshikimate + H2O (R03084, EC 4.2.1.10). Catalysed by 3-dehydroquinate dehydratase II: aroQ (QL128_02235).
4. 3-Dehydroshikimate <=> Shikimate. Shikimate + NADP+ <=> 3-Dehydroshikimate + NADPH + H+ (R02413, EC 1.1.1.25). Catalysed by shikimate dehydrogenase: aroE (QL128_19845).
5. Shikimate <=> Shikimate 3-phosphate. ATP + Shikimate <=> ADP + Shikimate 3-phosphate (R02412, EC 2.7.1.71). Catalysed by shikimate kinase: aroK (QL128_00270), aroL (QL128_14340).
6. Shikimate 3-phosphate <=> 5-O-(1-Carboxyvinyl)-3-phosphoshikimate. Phosphoenolpyruvate + Shikimate 3-phosphate <=> Orthophosphate + 5-O-(1-Carboxyvinyl)-3-phosphoshikimate (R03460, EC 2.5.1.19). Catalysed by 3-phosphoshikimate 1-carboxyvinyltransferase: aroA (QL128_12655).
7. 5-O-(1-Carboxyvinyl)-3-phosphoshikimate <=> Chorismate. 5-O-(1-Carboxyvinyl)-3-phosphoshikimate <=> Chorismate + Orthophosphate (R01714, EC 4.2.3.5). Catalysed by chorismate synthase: aroC (QL128_06850).

## Reaction sequence 8
1. Chorismate <=> Anthranilate. Chorismate + Ammonia <=> Anthranilate + Pyruvate + H2O (R00985, EC 4.1.3.27). Catalysed by anthranilate synthase component I: QL128_09935; anthranilate synthase component II: QL128_09930. Alternatively: Chorismate + L-Glutamine <=> Anthranilate + Pyruvate + L-Glutamate (R00986, EC 4.1.3.27). Catalysed by anthranilate synthase component I: QL128_09935; anthranilate synthase component II: QL128_09930.
2. Anthranilate <=> N-(5-Phospho-D-ribosyl)anthranilate. N-(5-Phospho-D-ribosyl)anthranilate + Diphosphate <=> Anthranilate + 5-Phospho-alpha-D-ribose 1-diphosphate (R01073, EC 2.4.2.18). Catalysed by anthranilate phosphoribosyltransferase: trpD (QL128_09925).
3. N-(5-Phospho-D-ribosyl)anthranilate <=> 1-(2-Carboxyphenylamino)-1-deoxy-D-ribulose 5-phosphate (R03509, EC 5.3.1.24). Catalysed by indole-3-glycerol phosphate synthase / phosphoribosylanthranilate isomerase: trpCF (QL128_09920).
4. 1-(2-Carboxyphenylamino)-1-deoxy-D-ribulose 5-phosphate <=> Indoleglycerol phosphate. 1-(2-Carboxyphenylamino)-1-deoxy-D-ribulose 5-phosphate <=> Indoleglycerol phosphate + CO2 + H2O (R03508, EC 4.1.1.48). Catalysed by indole-3-glycerol phosphate synthase / phosphoribosylanthranilate isomerase: trpCF.
5. Indoleglycerol phosphate <=> L-Tryptophan. L-Serine + Indoleglycerol phosphate <=> L-Tryptophan + D-Glyceraldehyde 3-phosphate + H2O (R02722, EC 4.2.1.20). Catalysed by tryptophan synthase alpha chain: trpA (QL128_09910); tryptophan synthase beta chain: trpB (QL128_09915).

## Reaction sequence 9
1. Acetyl-CoA + Oxaloacetate <=> Citrate. Citrate + CoA <=> Acetyl-CoA + H2O + Oxaloacetate (R00351, EC 2.3.3.1, 2.3.3.5). Catalysed by citrate synthase: QL128_13395; 2-methylcitrate synthase: prpC (QL128_05165).
2. Citrate <=> cis-Aconitate. Citrate <=> cis-Aconitate + H2O (R01325, EC 4.2.1.3). Catalysed by aconitate hydratase: acnA (QL128_09990); aconitate hydratase 2 / 2-methylisocitrate dehydratase: acnB (QL128_04555).
3. cis-Aconitate <=> Isocitrate. Isocitrate <=> cis-Aconitate + H2O (R01900, EC 4.2.1.3). Catalysed by aconitate hydratase: acnA; aconitate hydratase 2 / 2-methylisocitrate dehydratase: acnB.
4. Isocitrate <=> Glyoxylate. Isocitrate <=> Succinate + Glyoxylate (R00479, EC 4.1.3.1). Catalysed by isocitrate/methylisocitrate lyase: aceA (QL128_03355).
5. Acetyl-CoA + Glyoxylate <=> (S)-Malate. (S)-Malate + CoA <=> Acetyl-CoA + H2O + Glyoxylate (R00472, EC 2.3.3.9). Catalysed by malate synthase: aceB (QL128_03350).
6. (S)-Malate <=> Oxaloacetate. (S)-Malate + NAD+ <=> Oxaloacetate + NADH + H+ (R00342, EC 1.1.1.37). Catalysed by malate dehydrogenase: mdh (QL128_19215).

## Reaction sequence 10
1. Ammonia <=> L-Glutamine. ATP + L-Glutamate + Ammonia <=> ADP + Orthophosphate + L-Glutamine (R00253, EC 6.3.1.2). Catalysed by glutamine synthetase: glnA (QL128_00910).
2. L-Glutamine <=> Carbamoyl phosphate. 2 ATP + L-Glutamine + HCO3- + H2O <=> 2 ADP + Orthophosphate + L-Glutamate + Carbamoyl phosphate (R00575, EC 6.3.5.5). Catalysed by carbamoyl-phosphate synthase large subunit: carB (QL128_17550); carbamoyl-phosphate synthase small subunit: carA (QL128_17545).
3. Carbamoyl phosphate <=> L-Citrulline. Carbamoyl phosphate + L-Ornithine <=> Orthophosphate + L-Citrulline (R01398, EC 2.1.3.3). Catalysed by ornithine carbamoyltransferase: argF (QL128_18790).
4. L-Citrulline <=> N-(L-Arginino)succinate. ATP + L-Citrulline + L-Aspartate <=> AMP + Diphosphate + N-(L-Arginino)succinate (R01954, EC 6.3.4.5). Catalysed by argininosuccinate synthase: QL128_20155.
5. N-(L-Arginino)succinate <=> L-Arginine. N-(L-Arginino)succinate <=> Fumarate + L-Arginine (R01086, EC 4.3.2.1). Catalysed by argininosuccinate lyase: argH (QL128_20150).
6. L-Arginine <=> CO2 + Ammonia. L-Arginine + 2 H2O <=> L-Ornithine + CO2 + 2 Ammonia (R13308, EC 3.5.3.27). Catalysed by arginine dihydrolase: QL128_10155.

## Reaction sequence 11
1. 3-Methyl-2-oxobutanoic acid + Acetyl-CoA <=> alpha-Isopropylmalate. alpha-Isopropylmalate + CoA <=> Acetyl-CoA + 3-Methyl-2-oxobutanoic acid + H2O (R01213, EC 2.3.3.13). Catalysed by 2-isopropylmalate synthase: leuA (QL128_04105), QL128_08970.
2. alpha-Isopropylmalate <=> (2R,3S)-3-Isopropylmalate. alpha-Isopropylmalate <=> 2-Isopropylmaleate + H2O (R03968, EC 4.2.1.33). Catalysed by 3-isopropylmalate/(R)-2-methylmalate dehydratase large subunit: QL128_14560; 3-isopropylmalate/(R)-2-methylmalate dehydratase small subunit: QL128_14555. Then: (2R,3S)-3-Isopropylmalate <=> 2-Isopropylmaleate + H2O (R04001, EC 4.2.1.33). Catalysed by 3-isopropylmalate/(R)-2-methylmalate dehydratase large subunit: QL128_14560; 3-isopropylmalate/(R)-2-methylmalate dehydratase small subunit: QL128_14555.
3. (2R,3S)-3-Isopropylmalate => 4-Methyl-2-oxopentanoate. (2R,3S)-3-Isopropylmalate + NAD+ <=> (2S)-2-Isopropyl-3-oxosuccinate + NADH + H+ (R04426, EC 1.1.1.85). Catalysed by 3-isopropylmalate dehydrogenase: leuB (QL128_04110). Then: 4-Methyl-2-oxopentanoate + CO2 <=> (2S)-2-Isopropyl-3-oxosuccinate (R01652). Non-enzymatic.

## Reaction sequence 12
1. Chorismate <=> Prephenate (R01715, EC 5.4.99.5). Catalysed by chorismate mutase / prephenate dehydratase: pheA (QL128_14220); chorismate mutase / prephenate dehydrogenase: tyrA (QL128_14225).
2. Prephenate <=> Phenylpyruvate. Prephenate <=> Phenylpyruvate + H2O + CO2 (R01373, EC 4.2.1.51). Catalysed by chorismate mutase / prephenate dehydratase: pheA.
3. Phenylpyruvate <=> L-Phenylalanine. L-Phenylalanine + 2-Oxoglutarate <=> Phenylpyruvate + L-Glutamate (R00694, EC 2.6.1.1, 2.6.1.57, 2.6.1.9). Catalysed by aspartate aminotransferase: QL128_12555; histidinol-phosphate aminotransferase: hisC, QL128_18210; aromatic-amino-acid transaminase: QL128_03460.

## Reaction sequence 13
1. L-Serine <=> O-Acetyl-L-serine. L-Serine + Acetyl-CoA <=> O-Acetyl-L-serine + CoA (R00586, EC 2.3.1.30). Catalysed by serine O-acetyltransferase: cysE (QL128_20540).
2. O-Acetyl-L-serine + Hydrogen sulfide <=> L-Cysteine. O-Acetyl-L-serine + Hydrogen sulfide <=> L-Cysteine + Acetate (R00897, EC 2.5.1.47). Catalysed by cysteine synthase: cysK (QL128_06630), QL128_16680.

## Reaction sequence 14
1. Chorismate <=> Isochorismate (R01717, EC 5.4.4.2). Catalysed by isochorismate synthase: QL128_17885.
2. Isochorismate <=> 2-Succinyl-5-enolpyruvyl-6-hydroxy-3-cyclohexene-1-carboxylate. Isochorismate + 2-Oxoglutarate <=> 2-Succinyl-5-enolpyruvyl-6-hydroxy-3-cyclohexene-1-carboxylate + CO2 (R08165, EC 2.2.1.9). Catalysed by 2-succinyl-5-enolpyruvyl-6-hydroxy-3-cyclohexene-1-carboxylate synthase: menD (QL128_07330).
3. 2-Succinyl-5-enolpyruvyl-6-hydroxy-3-cyclohexene-1-carboxylate <=> (1R,6R)-6-Hydroxy-2-succinylcyclohexa-2,4-diene-1-carboxylate. 2-Succinyl-5-enolpyruvyl-6-hydroxy-3-cyclohexene-1-carboxylate <=> (1R,6R)-6-Hydroxy-2-succinylcyclohexa-2,4-diene-1-carboxylate + Pyruvate (R08166, EC 4.2.99.20). Catalysed by 2-succinyl-6-hydroxy-2,4-cyclohexadiene-1-carboxylate synthase: menH (QL128_07335).
4. (1R,6R)-6-Hydroxy-2-succinylcyclohexa-2,4-diene-1-carboxylate <=> 2-Succinylbenzoate. 2-Succinylbenzoate + H2O <=> (1R,6R)-6-Hydroxy-2-succinylcyclohexa-2,4-diene-1-carboxylate (R04031, EC 4.2.1.113). Catalysed by o-succinylbenzoate synthase: menC (QL128_07345).
5. 2-Succinylbenzoate <=> 2-Succinylbenzoyl-CoA. ATP + 2-Succinylbenzoate + CoA <=> AMP + Diphosphate + 2-Succinylbenzoyl-CoA (R04030, EC 6.2.1.26). Catalysed by o-succinylbenzoate---CoA ligase: menE (QL128_07350).
6. 2-Succinylbenzoyl-CoA <=> 1,4-Dihydroxy-2-naphthoyl-CoA. 2-Succinylbenzoyl-CoA <=> 1,4-Dihydroxy-2-naphthoyl-CoA + H2O (R07263, EC 4.1.3.36). Catalysed by naphthoate synthase: menB (QL128_07340).
7. 1,4-Dihydroxy-2-naphthoyl-CoA <=> 1,4-Dihydroxy-2-naphthoate. 1,4-Dihydroxy-2-naphthoyl-CoA + H2O <=> 1,4-Dihydroxy-2-naphthoate + CoA (R07262, EC 3.1.2.28). Catalysed by 1,4-dihydroxy-2-naphthoyl-CoA hydrolase: QL128_09355.
8. 1,4-Dihydroxy-2-naphthoate + all-trans-Polyprenyl diphosphate <=> Demethylmenaquinol. all-trans-Polyprenyl diphosphate + 1,4-Dihydroxy-2-naphthoate <=> Demethylmenaquinol + Diphosphate + CO2 (R10757, EC 2.5.1.74). Catalysed by 1,4-dihydroxy-2-naphthoate polyprenyltransferase: QL128_20335.
9. Demethylmenaquinol <=> Menaquinol. Demethylmenaquinol + S-Adenosyl-L-methionine <=> Menaquinol + S-Adenosyl-L-homocysteine (R09736, EC 2.1.1.163). Catalysed by demethylmenaquinone methyltransferase / 2-methoxy-6-polyprenyl-1,4-benzoquinol methylase: ubiE.

## Reaction sequence 15
1. D-Glyceraldehyde 3-phosphate + Pyruvate <=> 1-Deoxy-D-xylulose 5-phosphate. Pyruvate + D-Glyceraldehyde 3-phosphate <=> 1-Deoxy-D-xylulose 5-phosphate + CO2 (R05636, EC 2.2.1.7). Catalysed by 1-deoxy-D-xylulose-5-phosphate synthase: dxs (QL128_16980).
2. 1-Deoxy-D-xylulose 5-phosphate <=> 2-C-Methyl-D-erythritol 4-phosphate. 2-C-Methyl-D-erythritol 4-phosphate + NADP+ <=> 1-Deoxy-D-xylulose 5-phosphate + NADPH + H+ (R05688, EC 1.1.1.267). Catalysed by 1-deoxy-D-xylulose-5-phosphate reductoisomerase: ispC (QL128_03200).
3. 2-C-Methyl-D-erythritol 4-phosphate <=> 4-(Cytidine 5'-diphospho)-2-C-methyl-D-erythritol. 2-C-Methyl-D-erythritol 4-phosphate + CTP <=> 4-(Cytidine 5'-diphospho)-2-C-methyl-D-erythritol + Diphosphate (R05633, EC 2.7.7.60). Catalysed by 2-C-methyl-D-erythritol 4-phosphate cytidylyltransferase: ispD (QL128_03755).

The pathway described above: Biosynthesis of secondary metabolites - Xenorhabdus griffiniae
KEGG pathway xgr01110
Class: Pathway map
